Reactions with no subsystem in Beutenbergia cavernae (strain ATCC BAA-8 / DSM 12333 / NBRC 16432) (part 5 of 5)
Subsystem of Path2Models BMID000000141487, a genome-scale metabolic model of Beutenbergia cavernae (strain ATCC BAA-8 / DSM 12333 / NBRC 16432). It holds 679 reactions and 619 genes.

555. MNXR63373_i, EC 2.4.1.18
   alpha-D-glucose <-> starch  (intracellular)
   Genes: MetaCyc_GI1Z_1350_MONOMER

556. MNXR22478_i, EC 3.2.1.1
   starch + H2O <-> a large-branched glucan  (intracellular)
   Genes: MetaCyc_GI1Z_1353_MONOMER or MetaCyc_GI1Z_1501_MONOMER or MetaCyc_GI1Z_1808_MONOMER

557. MNXR61734_i, EC 3.2.1.1, 3.2.1.98
   H2O + alpha-D-glucose <-> alpha-maltohexaose + alpha-D-glucose  (intracellular)
   Genes: MetaCyc_GI1Z_1353_MONOMER or MetaCyc_GI1Z_1501_MONOMER or MetaCyc_GI1Z_1808_MONOMER

558. MNXR14493_i, EC 3.2.1.107, 3.2.1.20, 3.2.1.22, 3.2.1.48, 3.2.1.84
   H2O + alpha-maltose <-> 2 alpha-D-glucose  (intracellular)
   Genes: MetaCyc_GI1Z_3890_MONOMER

559. MNXR61869_i, EC 3.2.1.1
   H2O + alpha-D-glucose <-> alpha-maltopentaose + alpha-D-glucose  (intracellular)
   Genes: MetaCyc_GI1Z_1353_MONOMER or MetaCyc_GI1Z_1501_MONOMER or MetaCyc_GI1Z_1808_MONOMER

560. MNXR62020_i, EC 3.2.1.20
   H2O + alpha-D-glucose <-> alpha-D-glucose + alpha-D-glucose  (intracellular)
   Genes: MetaCyc_GI1Z_3890_MONOMER

561. MNXR22870_i, EC 2.4.1.-
   H(+) + alpha,alpha-trehalose 6-phosphate(2-) + ADP <-> alpha-D-glucose 6-phosphate(2-) + ADP-D-glucose  (intracellular)

562. MNXR61575_i, EC 2.4.1.36
   H(+) + alpha-D-glucose 6-phosphate(2-) + GDP-D-glucose <-> H(+) + GDP(2-) + alpha,alpha-trehalose 6-phosphate(2-)  (intracellular)

563. MNXR61591_i, EC 2.4.1.83
   H(+) + a dolichyl phosphate + GDP-alpha-D-mannose <-> GDP(2-) + a dolichyl β-D-mannosyl phosphate  (intracellular)
   Genes: MetaCyc_GI1Z_2095_MONOMER

564. MNXR63988_i, EC 1.17.4.-
   H2O + dGDP + an oxidized NrdH glutaredoxin-like protein <-> GDP(2-) + a reduced NrdH glutaredoxin-like protein  (intracellular)

565. MNXR62119_i, EC 1.17.4.-
   CDP + an oxidized NrdH glutaredoxin-like protein <-> H2O + dCDP + a reduced NrdH glutaredoxin-like protein  (intracellular)

566. MNXR63986_i, EC 1.17.4.-
   UDP + a reduced NrdH glutaredoxin-like protein <-> H2O + dUDP + an oxidized NrdH glutaredoxin-like protein  (intracellular)

567. MNXR63987_i, EC 1.17.4.-
   H2O + dADP + an oxidized NrdH glutaredoxin-like protein <-> ADP + a reduced NrdH glutaredoxin-like protein  (intracellular)

568. MNXR55552_i, EC 2.7.6.5
   H(+) + guanosine 3',5'-bis(diphosphate) + AMP <-> ATP + GDP(2-)  (intracellular)
   Genes: MetaCyc_GI1Z_2029_MONOMER

569. MNXR61585_i, EC 2.4.1.57
   H(+) + 1-phosphatidyl-myo-inositol 2-mannose + GDP(2-) <-> a 1-phosphatidyl-1D-myo-inositol + GDP-alpha-D-mannose  (intracellular)
   Genes: MetaCyc_GI1Z_2013_MONOMER

570. MNXR20123_i, EC 3.2.1.22
   H2O + beta-melibiose <-> beta-D-glucose + alpha-D-galactose  (intracellular)
   Genes: MetaCyc_GI1Z_56_MONOMER

571. MNXR63103_i, EC 3.2.1.21
   H2O + linustatin <-> beta-D-glucose + linamarin  (intracellular)
   Genes: MetaCyc_GI1Z_1334_MONOMER or MetaCyc_GI1Z_2883_MONOMER

572. MNXR8754_i, EC 5.1.3.3, 5.1.3.-
   beta-D-galactose <-> alpha-D-galactose  (intracellular)
   Genes: MetaCyc_GI1Z_1293_MONOMER

573. MNXR20373_i, EC 2.7.1.6
   H(+) + alpha-D-galactose 1-phosphate(2-) + ADP <-> ATP + alpha-D-galactose  (intracellular)
   Genes: MetaCyc_GI1Z_3004_MONOMER

574. MNXR21524_i, EC 3.2.1.22
   stachyose + H2O <-> alpha-D-galactose + raffinose  (intracellular)
   Genes: MetaCyc_GI1Z_56_MONOMER

575. MNXR6513_i, EC 3.2.1.-, 3.2.1.22
   H2O + raffinose <-> sucrose + alpha-D-galactose  (intracellular)
   Genes: MetaCyc_GI1Z_56_MONOMER

576. MNXR22116_i, EC 3.2.1.23
   H2O + XXLG xyloglucan oligosaccharide <-> beta-D-galactose + XXXG xyloglucan oligosaccharide  (intracellular)
   Genes: MetaCyc_GI1Z_1332_MONOMER or MetaCyc_GI1Z_3120_MONOMER or MetaCyc_GI1Z_3346_MONOMER or MetaCyc_GI1Z_3370_MONOMER

577. MNXR61701_i, EC 3.2.1.23
   H2O + a beta-D-galactoside <-> beta-D-galactose + a non galactosylated galactose acceptor  (intracellular)
   Genes: MetaCyc_GI1Z_1332_MONOMER or MetaCyc_GI1Z_3120_MONOMER or MetaCyc_GI1Z_3346_MONOMER or MetaCyc_GI1Z_3370_MONOMER

578. MNXR22118_i, EC 3.2.1.23
   2 H2O + XLLG xyloglucan oligosaccharide <-> 2 beta-D-galactose + XXXG xyloglucan oligosaccharide  (intracellular)
   Genes: MetaCyc_GI1Z_1332_MONOMER or MetaCyc_GI1Z_3120_MONOMER or MetaCyc_GI1Z_3346_MONOMER or MetaCyc_GI1Z_3370_MONOMER

579. MNXR22117_i, EC 3.2.1.23
   H2O + XLXG xyloglucan oligosaccharide <-> beta-D-galactose + XXXG xyloglucan oligosaccharide  (intracellular)
   Genes: MetaCyc_GI1Z_1332_MONOMER or MetaCyc_GI1Z_3120_MONOMER or MetaCyc_GI1Z_3346_MONOMER or MetaCyc_GI1Z_3370_MONOMER

580. MNXR24432_i, EC 3.1.3.12
   alpha,alpha'-trehalose 6-mycolate + phosphate <-> 6-O-mycolyl-trehalose-6-phosphate + H2O  (intracellular)
   Genes: MetaCyc_GI1Z_805_MONOMER

581. MNXR62415_i, EC 3.2.1.52
   H2O + an N-acetyl-D-galactosalaminyl-[glycoprotein] <-> Polysaccharide + N-acetyl-beta-D-galactosamine  (intracellular)
   Genes: MetaCyc_GI1Z_960_MONOMER or MetaCyc_GI1Z_1309_MONOMER or MetaCyc_GI1Z_3829_MONOMER

582. MNXR24436_i, EC 3.1.3.12
   trehalose-trans-keto-mono-mycolate + phosphate <-> 6-O-trans-keto-mycolyl-trehalose-6-phosphate + H2O  (intracellular)
   Genes: MetaCyc_GI1Z_805_MONOMER

583. MNXR48354_i, EC 5.4.99.12
   a tRNA pseudouridine38-40 <-> a tRNA uridine38-40  (intracellular)
   Genes: MetaCyc_GI1Z_2524_MONOMER or MetaCyc_GI1Z_3153_MONOMER

584. MNXR24433_i, EC 3.1.3.12
   trehalose-cis-methoxy-mono-mycolate + phosphate <-> 6-O-cis-methoxy-mycolyl-trehalose-6-phosphate + H2O  (intracellular)
   Genes: MetaCyc_GI1Z_805_MONOMER

585. MNXR930_i, EC 2.3.1.65
   H(+) + CoA + taurocholate <-> taurine + choloyl-CoA  (intracellular)
   Genes: MetaCyc_GI1Z_2310_MONOMER

586. MNXR24434_i, EC 3.1.3.12
   trehalose-trans-methoxy-mono-mycolate + phosphate <-> 6-O-trans-methoxy-mycolyl-trehalose-6-phosphate + H2O  (intracellular)
   Genes: MetaCyc_GI1Z_805_MONOMER

587. MNXR23827_i
   CDP-D-glucose(2-) <-> CDP-N-methyl-L-glucosamine  (intracellular)

588. MNXR63753_i
   H(+) + CDP + dihydrostreptomycin 6-phosphate(1+) <-> CDP-N-methyl-L-glucosamine + O-(1->4)-alpha-L-dihydrostreptosylstreptidine 6-phosphate zwitterion  (intracellular)

589. MNXR23829_i
   2 H(+) + streptomycin 6-phosphate(1+) <-> dihydrostreptomycin 6-phosphate(1+)  (intracellular)

590. MNXR36979_i, EC 5.1.3.9
   N-acyl-D-glucosamine 6-phosphate <-> an N-acyl-D-mannosamine 6-phosphate  (intracellular)
   Genes: MetaCyc_GI1Z_442_MONOMER or MetaCyc_GI1Z_3821_MONOMER

591. MNXR24228_i, EC 3.5.1.28
   GlcNAc-1,6-anhMurNAc-L-Ala-γ-D-Glu-DAP-D-Ala + H2O <-> N-acetyl-β-D-glucosamine(anhydrous)-N-acetylmuramate + L-alanyl-gamma-D-glutamyl-meso-diaminopimelate-D-alanine  (intracellular)
   Genes: MetaCyc_GI1Z_1203_MONOMER

592. MNXR63890_i, EC 3.2.1.52
   N-acetyl-beta-D-glucosamine + 1,6-anhydro-N-acetyl-beta-muramate <-> N-acetyl-β-D-glucosamine(anhydrous)-N-acetylmuramate + H2O  (intracellular)
   Genes: MetaCyc_GI1Z_960_MONOMER or MetaCyc_GI1Z_1309_MONOMER or MetaCyc_GI1Z_3829_MONOMER

593. MNXR61729_i, EC 3.2.1.89
   H2O + a plant arabinogalactan type I <-> a galactotetraose  (intracellular)
   Genes: MetaCyc_GI1Z_3124_MONOMER

594. MNXR2850_i, EC 5.3.1.12
   D-galacturonate <-> D-tagaturonate  (intracellular)
   Genes: MetaCyc_GI1Z_3360_MONOMER

595. MNXR61965_i, EC 5.3.1.12
   keto-D-fructuronate <-> D-glucuronate  (intracellular)
   Genes: MetaCyc_GI1Z_3360_MONOMER

596. MNXR61891_i, EC 3.2.1.31
   acceptor beta-D-glucuronoside + H2O <-> a primary alcohol + D-glucuronate  (intracellular)
   Genes: MetaCyc_GI1Z_3427_MONOMER

597. phosphate-monoester phosphohydrolase, EC 3.1.3.1, 3.1.3.2
   a primary alcohol + phosphate <-> phosphate monoester (0) + H2O  (intracellular)
   Genes: MetaCyc_GI1Z_1310_MONOMER or MetaCyc_GI1Z_1522_MONOMER or MetaCyc_GI1Z_1638_MONOMER or MetaCyc_GI1Z_2152_MONOMER or MetaCyc_GI1Z_2940_MONOMER or MetaCyc_GI1Z_4039_MONOMER

598. alpha-L-fucoside fucohydrolase, EC 3.2.1.51
   H2O + alpha-L-fucoside <-> L-fucose + a primary alcohol  (intracellular)
   Genes: MetaCyc_GI1Z_1467_MONOMER or MetaCyc_GI1Z_3592_MONOMER

599. Glycerophosphodiester glycerophosphohydrolase, EC 3.1.4.46
   H2O + glycerol 1-phosphodiester <-> H(+) + sn-glycerol 3-phosphate(2-) + a primary alcohol  (intracellular)
   Genes: MetaCyc_GI1Z_693_MONOMER or MetaCyc_GI1Z_1529_MONOMER or MetaCyc_GI1Z_1658_MONOMER or MetaCyc_GI1Z_2693_MONOMER or MetaCyc_GI1Z_2789_MONOMER or MetaCyc_GI1Z_4100_MONOMER or MetaCyc_GI1Z_905_MONOMER or MetaCyc_GI1Z_1232_MONOMER or MetaCyc_GI1Z_2885_MONOMER

600. MNXR63856_i
   sn-glycerol 1-phosphate(2-) + a diacylglycerol prolipoprotein <-> a prolipoprotein + sn-glycerol 3-phosphate(2-)  (intracellular)
   Genes: MetaCyc_GI1Z_2250_MONOMER

601. MNXR63995_i
   actinorhodin intermediate <-> 2 Dihydrokalafungin  (intracellular)

602. MNXR32942_i, EC 5.3.1.5
   aldehydo-D-xylose <-> D-xylulose  (intracellular)
   Genes: MetaCyc_GI1Z_740_MONOMER or MetaCyc_GI1Z_929_MONOMER or MetaCyc_GI1Z_1371_MONOMER or MetaCyc_GI1Z_1566_MONOMER or MetaCyc_GI1Z_3362_MONOMER or MetaCyc_GI1Z_3364_MONOMER or MetaCyc_GI1Z_3415_MONOMER or MetaCyc_GI1Z_3445_MONOMER or MetaCyc_GI1Z_3610_MONOMER or MetaCyc_GI1Z_4239_MONOMER or MetaCyc_GI1Z_3355_MONOMER

603. MNXR5372_i, EC 2.7.1.17
   H(+) + D-xylulose 5-phosphate(2-) + ADP <-> ATP + D-xylulose  (intracellular)
   Genes: MetaCyc_GI1Z_3354_MONOMER

604. MNXR49853_i, EC 3.4.-.-
   H2O + peptidoglycan D-alanyl-DAP crosslink <-> peptidoglycan tetrapeptide, glycan chain 1 + peptidoglycan tetrapeptide, glycan chain 2  (intracellular)
   Genes: MetaCyc_GI1Z_707_MONOMER

605. MNXR49662_i, EC 3.2.1.4
   cellodextrin <-> cellulose + H2O  (intracellular)
   Genes: MetaCyc_GI1Z_133_MONOMER or MetaCyc_GI1Z_479_MONOMER or MetaCyc_GI1Z_552_MONOMER or MetaCyc_GI1Z_956_MONOMER or MetaCyc_GI1Z_1177_MONOMER or MetaCyc_GI1Z_1418_MONOMER or MetaCyc_GI1Z_1477_MONOMER or MetaCyc_GI1Z_1559_MONOMER or MetaCyc_GI1Z_1613_MONOMER or MetaCyc_GI1Z_2292_MONOMER or MetaCyc_GI1Z_2625_MONOMER or MetaCyc_GI1Z_2759_MONOMER or MetaCyc_GI1Z_2859_MONOMER or MetaCyc_GI1Z_2921_MONOMER or MetaCyc_GI1Z_3043_MONOMER or MetaCyc_GI1Z_3087_MONOMER or MetaCyc_GI1Z_3340_MONOMER or MetaCyc_GI1Z_3374_MONOMER or MetaCyc_GI1Z_3427_MONOMER or MetaCyc_GI1Z_3446_MONOMER or MetaCyc_GI1Z_3629_MONOMER or MetaCyc_GI1Z_3767_MONOMER or MetaCyc_GI1Z_4040_MONOMER or MetaCyc_GI1Z_4097_MONOMER or MetaCyc_GI1Z_4098_MONOMER or MetaCyc_GI1Z_4252_MONOMER

606. MNXR63993_i, EC 2.3.1.-
   octaketide <-> a (1'-hydroxy-3',5'-dioxo-2'-(3''-oxobutanoyl)cyclohexyl)-3,5-dioxohexanethioate-[PKS-acp]  (intracellular)

607. MNXR21669_i, EC 4.2.1.-
   H2O + 5-chloro-4-hydroxy-2-oxopentanoate <-> 5-chloro-5-deoxy-D-ribonate  (intracellular)
   Genes: MetaCyc_GI1Z_1422_MONOMER

608. MNXR21666_i
   H(+) + 5-chloro-5-deoxy-D-ribonate <-> 5-chloro-5-deoxy-D-ribono-γ-lactone + H2O  (intracellular)

609. ATP:protein phosphotransferase, EC 2.7.1.13, 2.7.11.1, 2.7.11.10, 2.7.11.11, 2.7.11.12, 2.7.11.13, 2.7.11.17, 2.7.11.21, 2.7.11.22, 2.7.11.24, 2.7.11.25, 2.7.11.30, 2.7.11.8, 2.7.11.9, 2.7.12.1, 2.7.12.2
   ATP + protein polypeptide chain <-> a phosphoprotein + ADP  (intracellular)
   Genes: MetaCyc_GI1Z_29_MONOMER or MetaCyc_GI1Z_807_MONOMER or MetaCyc_GI1Z_1390_MONOMER or MetaCyc_GI1Z_1780_MONOMER or MetaCyc_GI1Z_1886_MONOMER or MetaCyc_GI1Z_2243_MONOMER or MetaCyc_GI1Z_1486_MONOMER

610. beta-Lactamhydrolase, EC 3.5.2.6
   beta-lactam + H2O <-> a substituted β-amino acid  (intracellular)
   Genes: MetaCyc_GI1Z_204_MONOMER or MetaCyc_GI1Z_754_MONOMER or MetaCyc_GI1Z_833_MONOMER or MetaCyc_GI1Z_1571_MONOMER or MetaCyc_GI1Z_1870_MONOMER or MetaCyc_GI1Z_2058_MONOMER or MetaCyc_GI1Z_2110_MONOMER or MetaCyc_GI1Z_2128_MONOMER or MetaCyc_GI1Z_2502_MONOMER or MetaCyc_GI1Z_2593_MONOMER or MetaCyc_GI1Z_2779_MONOMER or MetaCyc_GI1Z_3035_MONOMER or MetaCyc_GI1Z_3794_MONOMER or MetaCyc_GI1Z_4091_MONOMER or MetaCyc_GI1Z_4119_MONOMER or MetaCyc_GI1Z_4245_MONOMER

611. MNXR63871_i
   ADP + single-stranded DNA + phosphate <-> a supercoiled duplex DNA + ATP  (intracellular)
   Genes: MetaCyc_GI1Z_1464_MONOMER or MetaCyc_GI1Z_1593_MONOMER or MetaCyc_GI1Z_2465_MONOMER or MetaCyc_GI1Z_2472_MONOMER or MetaCyc_GI1Z_2801_MONOMER or MetaCyc_GI1Z_2941_MONOMER or MetaCyc_GI1Z_2945_MONOMER or MetaCyc_GI1Z_2946_MONOMER or MetaCyc_GI1Z_3070_MONOMER or MetaCyc_GI1Z_4228_MONOMER

612. ATP:1,6-anhydro-N-acetylmuramate 6-phosphotransferase, EC 2.7.1.170
   H2O + 1,6-anhydro-N-acetyl-beta-muramate + ATP <-> H(+) + N-acetyl-beta-muramate 6-phosphate + ADP  (intracellular)
   Genes: MetaCyc_GI1Z_2230_MONOMER

613. MNXR63873_i, EC 2.7.7.-
   single-stranded DNA <-> a short RNA Segment  (intracellular)
   Genes: MetaCyc_GI1Z_497_MONOMER or MetaCyc_GI1Z_1811_MONOMER or MetaCyc_GI1Z_2558_MONOMER or MetaCyc_GI1Z_4222_MONOMER

614. MNXR24324_i, EC 3.1.13.1
   AMP + RNase II substrate with no poly-A tail <-> RNase II poly-A substrate mRNA  (intracellular)
   Genes: MetaCyc_GI1Z_3575_MONOMER

615. MNXR61487_i, EC 2.1.1.63
   a DNA containing 6-O-methylguanine + peptidyl-cysteine <-> DNA (without 6-O-methylguanine) + a protein-S-methyl-L-cysteine  (intracellular)
   Genes: MetaCyc_GI1Z_789_MONOMER or MetaCyc_GI1Z_2819_MONOMER or MetaCyc_GI1Z_3327_MONOMER

616. MNXR1986_i, EC 3.1.2.2, 3.1.2.20
   H2O + myristoyl-CoA(4-) <-> H(+) + CoA + myristate  (intracellular)
   Genes: MetaCyc_GI1Z_2677_MONOMER

617. MNXR19648_i, EC 3.1.21.2
   an AP(apurinic or apyrimidinic) site created by glycosylic bond cleavage <-> AP site removed from DNA  (intracellular)
   Genes: MetaCyc_GI1Z_2728_MONOMER

618. MNXR62122_i, EC 2.7.1.16
   H(+) + L-xylulose 5-phosphate(2-) + ADP <-> L(or D)-ribulose + ATP  (intracellular)
   Genes: MetaCyc_GI1Z_3322_MONOMER

619. MNXR24138_i, EC 4.2.99.18
   a DNA containing a apyrimidinic site <-> a damaged DNA pyrimidine  (intracellular)
   Genes: MetaCyc_GI1Z_2491_MONOMER or MetaCyc_GI1Z_2653_MONOMER or MetaCyc_GI1Z_1432_MONOMER

620. MNXR5448_i, EC 2.7.1.16
   H(+) + ADP + L-ribulose 5-phosphate(2-) <-> ATP + L-ribulose  (intracellular)

621. MNXR5440_i, EC 5.3.1.4
   L-ribulose <-> L-arabinopyranose  (intracellular)
   Genes: MetaCyc_GI1Z_3668_MONOMER or MetaCyc_GI1Z_3320_MONOMER

622. MNXR20028_i, EC 4.2.99.18
   a 3'-terminal unsaturated sugar + a 5'-phosphopolynucleotide <-> a DNA containing abasic site  (intracellular)
   Genes: MetaCyc_GI1Z_2491_MONOMER or MetaCyc_GI1Z_2653_MONOMER or MetaCyc_GI1Z_1432_MONOMER

623. MNXR1984_i, EC 3.1.2.2, 3.1.2.20
   H2O + decanoyl-CoA <-> H(+) + caprate + CoA  (intracellular)

624. RXN-14026
   CMP + H2O <-> cytidine + phosphate  (intracellular)
   Genes: MetaCyc_GI1Z_367_MONOMER or MetaCyc_GI1Z_1481_MONOMER

625. MNXR62083_i, EC 2.4.2.2
   H(+) + pyrimidine nucleoside + phosphate <-> alpha-D-ribose 1-phosphate(2-) + pyrimidine nucleobase  (intracellular)
   Genes: MetaCyc_GI1Z_2984_MONOMER

626. MNXR37237_i, EC 2.4.2.1
   purine ribonucleoside + phosphate <-> alpha-D-ribose 1-phosphate(2-) + purine nucleobase  (intracellular)
   Genes: MetaCyc_GI1Z_2977_MONOMER

627. RXN-14029
   a purine 2'-deoxyribonucleoside: + phosphate <-> purine nucleobase + 2-deoxy-alpha-D-ribose 1-phosphate(2-)  (intracellular)
   Genes: MetaCyc_GI1Z_2977_MONOMER

628. MNXR37677_i, EC 2.4.2.1
   purine ribonucleoside + arsenate(2-) <-> ribose-1-arsenate + purine nucleobase  (intracellular)
   Genes: MetaCyc_GI1Z_2977_MONOMER

629. MNXR61714_i, EC 3.2.1.55
   H2O + a (1->5)-α-L-arabinan oligosaccharide <-> beta-L-arabinofuranose  (intracellular)
   Genes: MetaCyc_GI1Z_68_MONOMER or MetaCyc_GI1Z_184_MONOMER or MetaCyc_GI1Z_198_MONOMER or MetaCyc_GI1Z_1541_MONOMER or MetaCyc_GI1Z_3309_MONOMER

630. MNXR20666_i, EC 3.1.3.48
   H2O + a protein-L-tyrosine phosphate <-> a [protein]-L-tyrosine + phosphate  (intracellular)
   Genes: MetaCyc_GI1Z_118_MONOMER or MetaCyc_GI1Z_991_MONOMER or MetaCyc_GI1Z_2070_MONOMER or MetaCyc_GI1Z_2704_MONOMER

631. MNXR19561_i, EC 2.7.10.1, 2.7.10.2
   H(+) + ADP + a protein-L-tyrosine phosphate <-> ATP + a [protein]-L-tyrosine  (intracellular)
   Genes: MetaCyc_GI1Z_965_MONOMER or MetaCyc_GI1Z_1017_MONOMER

632. MNXR19655_i, EC 3.1.22.4
   DNA combined with exogenous DNA to form a recombinational junction <-> resolution of recombinational junction formation of two intact strands  (intracellular)
   Genes: MetaCyc_GI1Z_2045_MONOMER or MetaCyc_GI1Z_2022_MONOMER

633. MNXR1985_i, EC 2.3.1.16, 3.1.2.2, 3.1.2.20
   H2O + lauroyl-CoA(4-) <-> H(+) + CoA + laurate  (intracellular)

634. MNXR24216_i, EC 3.2.2.20
   3-methyladenine + a DNA containing a purinic site <-> a DNA with alkylated adenine + H2O  (intracellular)
   Genes: MetaCyc_GI1Z_135_MONOMER

635. RXN-14006
   S-methyl-5-thio-D-ribulose 1-phosphate(2-) <-> 1-methylthio-xylulose 5-phosphate: C6H11O7PS  (intracellular)

636. MNXR20475_i, EC 2.7.1.95
   H(+) + a kanamycin-3-phosphate + ADP <-> kanamycins + ATP  (intracellular)
   Genes: MetaCyc_GI1Z_82_MONOMER or MetaCyc_GI1Z_108_MONOMER or MetaCyc_GI1Z_114_MONOMER or MetaCyc_GI1Z_330_MONOMER or MetaCyc_GI1Z_1081_MONOMER or MetaCyc_GI1Z_1119_MONOMER or MetaCyc_GI1Z_1243_MONOMER or MetaCyc_GI1Z_1351_MONOMER or MetaCyc_GI1Z_1373_MONOMER or MetaCyc_GI1Z_1508_MONOMER or MetaCyc_GI1Z_1974_MONOMER or MetaCyc_GI1Z_2108_MONOMER or MetaCyc_GI1Z_2318_MONOMER or MetaCyc_GI1Z_2647_MONOMER or MetaCyc_GI1Z_2688_MONOMER or MetaCyc_GI1Z_2764_MONOMER or MetaCyc_GI1Z_2815_MONOMER or MetaCyc_GI1Z_2944_MONOMER or MetaCyc_GI1Z_2967_MONOMER or MetaCyc_GI1Z_2998_MONOMER or MetaCyc_GI1Z_3129_MONOMER or MetaCyc_GI1Z_3214_MONOMER or MetaCyc_GI1Z_3583_MONOMER or MetaCyc_GI1Z_3748_MONOMER or MetaCyc_GI1Z_3762_MONOMER or MetaCyc_GI1Z_3858_MONOMER or MetaCyc_GI1Z_3878_MONOMER or MetaCyc_GI1Z_3940_MONOMER or MetaCyc_GI1Z_4009_MONOMER or MetaCyc_GI1Z_4026_MONOMER or MetaCyc_GI1Z_4150_MONOMER

637. MNXR20567_i, EC 2.7.1.59
   H(+) + N-acetyl-D-glucosamine 6-phosphate + ADP <-> N-acetyl-beta-D-glucosamine + ATP  (intracellular)
   Genes: MetaCyc_GI1Z_4052_MONOMER

638. MNXR20792_i
   (S)-4,5-dihydroxypentane-2,3-dione <-> (2S,4S)-2-methyl-2,4-dihydroxydihydrofuran-3-one  (intracellular)

639. MNXR20794_i
   H2O + (2S,4S)-2-methyl-2,4-dihydroxydihydrofuran-3-one <-> (2S,4S)-2-methyl-2,3,3,4-tetrahydroxytetrahydrofuran  (intracellular)

640. MNXR24190_i, EC 6.5.1.-
   a 3' half-tRNA molecule with a hydroxyl on its 5' end <-> a ligated tRNA  (intracellular)
   Genes: MetaCyc_GI1Z_2143_MONOMER

641. MNXR62124_i
   (S)-4,5-dihydroxypentane-2,3-dione <-> (2R,4S)-2-methyl-2,4-dihydroxydihydrofuran-3-one  (intracellular)

642. MNXR62125_i
   H2O + (2R,4S)-2-methyl-2,4-dihydroxydihydrofuran-3-one <-> (2R,4S)-2-methyltetrahydrofuran-2,3,3,4-tetrol  (intracellular)

643. MNXR49336_i, EC 5.2.1.8
   peptidylproline (ω = 180) <-> peptidylproline (ω = 0)  (intracellular)
   Genes: MetaCyc_GI1Z_1075_MONOMER or MetaCyc_GI1Z_1910_MONOMER or MetaCyc_GI1Z_2032_MONOMER or MetaCyc_GI1Z_2268_MONOMER or MetaCyc_GI1Z_21_MONOMER

644. MNXR22021_i, EC 3.1.1.1
   H2O + salicyl-6-hydroxy-2-cyclohexene-on-oyl <-> H(+) + salicyl alcohol + 6-hydroxy-2-cyclohexen-one-carboxylate  (intracellular)
   Genes: MetaCyc_GI1Z_2160_MONOMER or MetaCyc_GI1Z_2788_MONOMER or MetaCyc_GI1Z_4089_MONOMER

645. MNXR22022_i, EC 3.1.1.1
   H2O + benzyl-6-hydroxy-2-cyclohexene-on-oyl <-> H(+) + benzyl alcohol + 6-hydroxy-2-cyclohexen-one-carboxylate  (intracellular)
   Genes: MetaCyc_GI1Z_2160_MONOMER or MetaCyc_GI1Z_2788_MONOMER or MetaCyc_GI1Z_4089_MONOMER

646. MNXR63002_i
   2-Hydroxy-2,4-pentadienoate <-> (3Z)-2-oxopent-3-enoate  (intracellular)

647. RXN-13908
   10-formyltetrahydrofolate-4a-carbinolamine: C20H21N7O8 <-> q-10-formyldihydrofolate: C20H19N7O7 + H2O  (intracellular)
   Genes: MetaCyc_GI1Z_1423_MONOMER or MetaCyc_GI1Z_2116_MONOMER

648. MNXR10991_i, EC 3.5.2.2
   H(+) + N-carbamoylglycine <-> hydantoin + H2O  (intracellular)
   Genes: MetaCyc_GI1Z_2615_MONOMER

649. MNXR2316_i, EC 6.3.3.2
   (6R)-5,10-methenyltetrahydrofolate + ADP + phosphate <-> (6S)-5-formyltetrahydrofolate(2-) + ATP  (intracellular)
   Genes: MetaCyc_GI1Z_916_MONOMER

650. MNXR62778_i
   H(+) + H2O + N-methylmyosmine <-> H(+) + pseudooxynicotine  (intracellular)

651. MNXR62773_i
   4 H(+) + Blue pigment <-> 2 6,3-dihydroxy-2-pyridinone  (intracellular)

652. MNXR62775_i
   H2O + 6,3-dihydroxy-2-pyridinone <-> 2-oxoglutaramate  (intracellular)

653. MNXR62774_i
   H(+) + 6,3-dihydroxy-2-pyridinone <-> 6,3-dihydroxy-2-pyridinone  (intracellular)

654. MNXR24139_i, EC 3.2.2.23
   an AP(apurinic or apyrimidinic) site created by glycosylic bond cleavage <-> a damaged DNA (purine or pyrimidine)  (intracellular)
   Genes: MetaCyc_GI1Z_1632_MONOMER or MetaCyc_GI1Z_2916_MONOMER

655. D-arabinose-5-phosphate aldose-ketose-isomerase, EC 5.3.1.13
   D-arabinose 5-phosphate <-> D-ribulose 5-phosphate(2-)  (intracellular)
   Genes: MetaCyc_GI1Z_1727_MONOMER

656. MNXR4586_i, EC 2.7.1.16, 2.7.1.47
   H(+) + D-ribulose 5-phosphate(2-) + ADP <-> ATP + D-ribulose  (intracellular)

657. MNXR22398_i
   2,3-diketogulonate <-> 2-carboxy-L-xylonolactone  (intracellular)

658. MNXR22399_i
   H2O + 2-carboxy-L-xylonolactone <-> H(+) + 2-carboxy-L-threo-pentonate  (intracellular)

659. MNXR22400_i
   cyclic- 3,4-O-oxalyl-L-threonate <-> cyclic-2,3-O-oxalyl-L-threonate  (intracellular)

660. MNXR24087_i, EC 3.1.3.-
   H2O + a protein L-serine phosphate <-> a [protein]-L-serine + phosphate  (intracellular)
   Genes: MetaCyc_GI1Z_32_MONOMER or MetaCyc_GI1Z_1778_MONOMER or MetaCyc_GI1Z_3690_MONOMER or MetaCyc_GI1Z_4086_MONOMER

661. MNXR20547_i, EC 1.5.99.11
   5-methyl-5,6,7,8-tetrahydromethanopterin + an oxidized factor F420 <-> a reduced cofactor F420 + 5,10-methylenetetrahydromethanopterin(3-)  (intracellular)
   Genes: MetaCyc_GI1Z_160_MONOMER or MetaCyc_GI1Z_1700_MONOMER

662. MNXR19906_i, EC 3.4.21.88
   cleaved repressor LexA <-> repressor LexA  (intracellular)
   Genes: MetaCyc_GI1Z_2470_MONOMER

663. MNXR19809_i, EC 3.2.1.99
   a (1->5)-α-L-arabinan oligosaccharide <-> an L-arabinan + H2O  (intracellular)
   Genes: MetaCyc_GI1Z_479_MONOMER

664. MNXR38070_i, EC 3.1.6.2
   H2O + 3-β-hydroxyandrost-5-en-17-one 3-sulfate <-> 3 H(+) + dehydroepiandrosterone + sulfate  (intracellular)
   Genes: MetaCyc_GI1Z_1316_MONOMER

665. aryl-sulfate sulfohydrolase, EC 3.1.6.1
   H(+) + phenol + sulfate <-> aryl sulfate + H2O  (intracellular)
   Genes: MetaCyc_GI1Z_180_MONOMER or MetaCyc_GI1Z_307_MONOMER or MetaCyc_GI1Z_393_MONOMER or MetaCyc_GI1Z_577_MONOMER or MetaCyc_GI1Z_743_MONOMER or MetaCyc_GI1Z_771_MONOMER or MetaCyc_GI1Z_772_MONOMER or MetaCyc_GI1Z_773_MONOMER or MetaCyc_GI1Z_1316_MONOMER or MetaCyc_GI1Z_2125_MONOMER or MetaCyc_GI1Z_2637_MONOMER or MetaCyc_GI1Z_2806_MONOMER or MetaCyc_GI1Z_3953_MONOMER or MetaCyc_GI1Z_4038_MONOMER or MetaCyc_GI1Z_4161_MONOMER or MetaCyc_GI1Z_4187_MONOMER

666. MNXR20312_i
   a protein with oxidized disulfide bonds <-> a protein with reduced sulfide groups  (intracellular)
   Genes: MetaCyc_GI1Z_329_MONOMER or MetaCyc_GI1Z_809_MONOMER

667. MNXR62606_i, EC 3.1.1.29
   H2O + Asn-tRNA(Asn) <-> 2 H(+) + L-asparagine zwitterion + tRNA(Asn)  (intracellular)
   Genes: MetaCyc_GI1Z_1004_MONOMER

668. MNXR61838_i, EC 5.99.1.3
   ATP + double-stranded DNA <-> a negatively supercoiled DNA + ADP + phosphate  (intracellular)
   Genes: MetaCyc_GI1Z_1668_MONOMER or MetaCyc_GI1Z_6_MONOMER or MetaCyc_GI1Z_7_MONOMER or MetaCyc_GI1Z_1948_MONOMER or MetaCyc_GI1Z_1954_MONOMER

669. MNXR20040_i, EC 5.99.1.2
   a negatively supercoiled DNA <-> a relaxed DNA  (intracellular)
   Genes: MetaCyc_GI1Z_1668_MONOMER or MetaCyc_GI1Z_666_MONOMER

670. MNXR61873_i, EC 3.1.1.29
   H2O + N-substituted aminoacyl-tRNA <-> an N-substituted amino acid + polynucleotide  (intracellular)
   Genes: MetaCyc_GI1Z_1004_MONOMER

671. MNXR61727_i, EC 3.2.1.8
   H2O + a (1→4)-β-D-xylan <-> xylotetraose  (intracellular)
   Genes: MetaCyc_GI1Z_1267_MONOMER

672. MNXR61705_i, EC 3.2.1.37
   H2O + xylotetraose <-> beta-D-xylose  (intracellular)
   Genes: MetaCyc_GI1Z_3374_MONOMER

673. MNXR24435_i, EC 3.1.3.12
   trehalose-cis-keto-mono-mycolate + phosphate <-> 6-O-cis-keto-mycolyl-trehalose-6-phosphate + H2O  (intracellular)
   Genes: MetaCyc_GI1Z_805_MONOMER

674. MNXR56429_i, EC 3.1.3.3
   H(+) + serine zwitterion + phosphate <-> H(+) + O-phosphonatooxyserine(2-) + H2O  (intracellular)
   Genes: MetaCyc_GI1Z_2352_MONOMER

675. MNXR19964_i, EC 3.5.1.98
   N(6)-acetyl-L-lysine zwitterion + a deacetylated histone <-> an acetylated histone  (intracellular)
   Genes: MetaCyc_GI1Z_3316_MONOMER

676. MNXR20571_i, EC 5.1.3.8
   an N-acyl-D-mannosamine <-> an N-acyl-D-glucosamine  (intracellular)
   Genes: MetaCyc_GI1Z_391_MONOMER or MetaCyc_GI1Z_3402_MONOMER

677. BIOMASS_REACTION
   glycine + L-tyrosine zwitterion + L-aspartate(1-) + L-lysinium(1+) + L-threonine zwitterion + L-isoleucine zwitterion + L-leucine zwitterion + L-valine zwitterion + L-argininium(1+) + L-asparagine zwitterion + glutamate(1-) + L-glutamine zwitterion + L-proline + L-histidine zwitterion + L-alanine zwitterion + L-serine + L-cysteine zwitterion + L-methionine zwitterion + L-phenylalanine + L-tryptophan zwitterion + AMP + GMP(3-) + CMP + UMP(2-) + dAMP + dGMP(2-) + dCMP(2-) + dTMP + glycogen + ATP -> ADP + phosphate + biomass  (biomass)

678. MNXR24798_i, EC 2.7.8.12
   a prenyl-P-P-GlcNAc-ManNAc-P-Gro-(P-Gro)n + CDP-glycerol(2-) <-> a prenyl-P-P-GlcNAc-ManNAc-P-Gro-(P-Gro)n + CMP  (intracellular)
   Genes: MetaCyc_GI1Z_1214_MONOMER

679. MNXR19827_i, EC 3.4.11.-, 3.4.11.2, 3.4.21.-
   polypeptide <-> 2 polypeptide  (intracellular)
   Genes: MetaCyc_GI1Z_2669_MONOMER